One subsystem of AGORA2 Enterobacter cloacae subsp dissolvens SDM, a genome-scale metabolic model of Enterobacter cloacae subsp dissolvens SDM, version 2.01: 13 reactions and 15 genes.

- N6-(1,2-Dicarboxyethyl)-AMP <-> AMP + Fumarate in the cytosol. adenylsuccinate lyase (EC 4.3.2.2), encoded by (WP_014831475.1 or A3UG_RS08920) or (A3UG_RS08920 or WP_014831475.1).
- (S)-2-[5-Amino-1-(5-phospho-D-ribosyl)imidazole-4-carboxamido]succinate <-> 5-Amino-1-(5-Phospho-D-ribosyl)imidazole-4-carboxamide + Fumarate in the cytosol. adenylosuccinate lyase (EC 4.3.2.2), encoded by (A3UG_RS08920 or WP_014831475.1) or (A3UG_RS08920 or WP_014831475.1).
- 10-Formyltetrahydrofolate + 5-Amino-1-(5-Phospho-D-ribosyl)imidazole-4-carboxamide <-> 5-Formamido-1-(5-phospho-D-ribosyl)imidazole-4-carboxamide + 5,6,7,8-Tetrahydrofolate in the cytosol. Phosphoribosylaminoimidazolecarboxamide Formyltransferase (EC 2.1.2.3), encoded by 1104326.3.1265_12.peg.
- Water + IMP <-> 5-Formamido-1-(5-phospho-D-ribosyl)imidazole-4-carboxamide in the cytosol. IMP Cyclohydrolase (EC 2.1.2.3, 3.5.4.10), encoded by 1104326.3.1265_12.peg.
- L-glutamine + Water + 5-Phospho-alpha-D-ribose 1-diphosphate -> L-glutamate + Diphosphate + 5-Phospho-beta-D-ribosylamine in the cytosol. Glutamine Phosphoribosyldiphosphate Amidotransferase (EC 2.4.2.14), encoded by 1104326.3.1402.peg.
- ATP + Glycine + 5-Phospho-beta-D-ribosylamine -> ADP + N1-(5-Phospho-D-ribosyl)glycinamide + proton + hydrogenphosphate in the cytosol. phosphoribosylglycinamide synthetase (EC 6.3.4.13), encoded by 1104326.3.1266.peg.
- 10-Formyltetrahydrofolate + N1-(5-Phospho-D-ribosyl)glycinamide -> N2-Formyl-N1-(5-phospho-D-ribosyl)glycinamide + proton + 5,6,7,8-Tetrahydrofolate in the cytosol. phosphoribosylglycinamide formyltransferase, irreversible (EC 2.1.2.2), encoded by 1104326.3.2999_3.peg or 1104326.3.3680_4.peg.
- ATP + N2-Formyl-N1-(5-phospho-D-ribosyl)glycinamide + L-glutamine + Water -> ADP + 2-(Formamido)-N1-(5-phospho-D-ribosyl)acetamidine + L-glutamate + proton + hydrogenphosphate in the cytosol. Phosphoribosylformylglycinamidine Synthase (EC 6.3.5.3), encoded by 1104326.3.4034_5_6.peg or 1104326.3.4034_5_6.peg.
- ATP + 2-(Formamido)-N1-(5-phospho-D-ribosyl)acetamidine -> ADP + 5-amino-1-(5-phospho-D-ribosyl)imidazole + 2 proton + hydrogenphosphate in the cytosol. phosphoribosylaminoimidazole synthase (EC 6.3.3.1), encoded by 1104326.3.2998_8.peg.
- 5-amino-1-(5-phospho-D-ribosyl)imidazole + ATP + Bicarbonate -> 5-amino-1-(5-phospho-D-ribosyl)imidazole-4-carboxylate + ADP + proton + hydrogenphosphate in the cytosol. Phosphoribosylaminoimidazole carboxylase (EC 4.1.1.21), encoded by 1104326.3.787_9.peg or 1104326.3.788_22.peg.
- 5-amino-1-(5-phospho-D-ribosyl)imidazole-4-carboxylate + L-aspartate + ATP -> (S)-2-[5-Amino-1-(5-phospho-D-ribosyl)imidazole-4-carboxamido]succinate + ADP + proton + hydrogenphosphate in the cytosol. phosphoribosylaminoimidazolesuccinocarboxamide synthase (EC 6.3.2.6), encoded by 1104326.3.2533_10.peg.
- ATP + Formate + N1-(5-Phospho-D-ribosyl)glycinamide -> ADP + N2-Formyl-N1-(5-phospho-D-ribosyl)glycinamide + proton + hydrogenphosphate in the cytosol. GAR transformylase-T (EC 2.1.2.-), encoded by WP_014832393.1 or A3UG_RS14065.
- ATP + Inosine -> ADP + proton + IMP in the cytosol. Insosine Kinase (EC 2.7.1.73), encoded by A3UG_RS05460.

Subsystem: Purine synthesis